# Metabolic pathways - Sphingomonas qomolangmaensis (part 2 of 7)
KEGG pathway sqo01100
Organism: Sphingomonas qomolangmaensis (Prokaryotes > Bacteria > Alphaproteobacteria > Sphingomonas)
Derived from the reference map by orthology, which does not show that the pathway is active here.

## Shikimate pathway, phosphoenolpyruvate + erythrose-4P => chorismate (module M00022, complete in this genome)
6) Shikimate 3-phosphate <=> 5-O-(1-Carboxyvinyl)-3-phosphoshikimate. Phosphoenolpyruvate + Shikimate 3-phosphate <=> Orthophosphate + 5-O-(1-Carboxyvinyl)-3-phosphoshikimate (R03460, EC 2.5.1.19). Catalysed by 3-phosphoshikimate 1-carboxyvinyltransferase: aroA (NMP03_06545).
7) 5-O-(1-Carboxyvinyl)-3-phosphoshikimate <=> Chorismate. 5-O-(1-Carboxyvinyl)-3-phosphoshikimate <=> Chorismate + Orthophosphate (R01714, EC 4.2.3.5). Catalysed by chorismate synthase: aroC (NMP03_11555).

## UDP-MurNAc biosynthesis, Fru-6P => UDP-MurNAc (module M00995, complete in this genome)
1) D-Fructose 6-phosphate <=> D-Glucosamine 6-phosphate. L-Glutamine + D-Fructose 6-phosphate <=> L-Glutamate + D-Glucosamine 6-phosphate (R00768, EC 2.6.1.16). Catalysed by glutamine---fructose-6-phosphate transaminase (isomerizing): glmS (NMP03_01810).
2) D-Glucosamine 6-phosphate <=> alpha-D-Glucosamine 1-phosphate. alpha-D-Glucosamine 1-phosphate <=> D-Glucosamine 6-phosphate (R02060, EC 5.4.2.10). Catalysed by phosphoglucosamine mutase: glmM (NMP03_14870).
3) alpha-D-Glucosamine 1-phosphate <=> N-Acetyl-alpha-D-glucosamine 1-phosphate. Acetyl-CoA + alpha-D-Glucosamine 1-phosphate <=> CoA + N-Acetyl-alpha-D-glucosamine 1-phosphate (R05332, EC 2.3.1.157). Catalysed by bifunctional UDP-N-acetylglucosamine pyrophosphorylase / glucosamine-1-phosphate N-acetyltransferase: glmU (NMP03_01805).
4) N-Acetyl-alpha-D-glucosamine 1-phosphate <=> UDP-N-acetyl-alpha-D-glucosamine. UTP + N-Acetyl-alpha-D-glucosamine 1-phosphate <=> Diphosphate + UDP-N-acetyl-alpha-D-glucosamine (R00416, EC 2.7.7.23). Catalysed by bifunctional UDP-N-acetylglucosamine pyrophosphorylase / glucosamine-1-phosphate N-acetyltransferase: glmU.
5) UDP-N-acetyl-alpha-D-glucosamine <=> UDP-N-acetyl-3-(1-carboxyvinyl)-D-glucosamine. Phosphoenolpyruvate + UDP-N-acetyl-alpha-D-glucosamine <=> UDP-N-acetyl-3-(1-carboxyvinyl)-D-glucosamine + Orthophosphate (R00660, EC 2.5.1.7). Catalysed by UDP-N-acetylglucosamine 1-carboxyvinyltransferase: murA (NMP03_13195).
6) UDP-N-acetyl-3-(1-carboxyvinyl)-D-glucosamine <=> UDP-N-acetylmuramate. UDP-N-acetylmuramate + NAD+ <=> UDP-N-acetyl-3-(1-carboxyvinyl)-D-glucosamine + NADH + H+ (R03191, EC 1.3.1.98). Catalysed by UDP-N-acetylmuramate dehydrogenase: murB (NMP03_00685). Alternatively: UDP-N-acetylmuramate + NADP+ <=> UDP-N-acetyl-3-(1-carboxyvinyl)-D-glucosamine + NADPH + H+ (R03192, EC 1.3.1.98). Catalysed by UDP-N-acetylmuramate dehydrogenase: murB.

## Tryptophan biosynthesis, chorismate => tryptophan (module M00023, complete in this genome)
1) Chorismate <=> Anthranilate. Chorismate + Ammonia <=> Anthranilate + Pyruvate + H2O (R00985, EC 4.1.3.27). Catalysed by anthranilate synthase component I: NMP03_04980; anthranilate synthase component II: NMP03_04990. Alternatively: Chorismate + L-Glutamine <=> Anthranilate + Pyruvate + L-Glutamate (R00986, EC 4.1.3.27). Catalysed by anthranilate synthase component I: NMP03_04980; anthranilate synthase component II: NMP03_04990.
2) Anthranilate <=> N-(5-Phospho-D-ribosyl)anthranilate. N-(5-Phospho-D-ribosyl)anthranilate + Diphosphate <=> Anthranilate + 5-Phospho-alpha-D-ribose 1-diphosphate (R01073, EC 2.4.2.18). Catalysed by anthranilate phosphoribosyltransferase: trpD (NMP03_04995).
3) N-(5-Phospho-D-ribosyl)anthranilate <=> 1-(2-Carboxyphenylamino)-1-deoxy-D-ribulose 5-phosphate (R03509, EC 5.3.1.24). Catalysed by phosphoribosylanthranilate isomerase: NMP03_05720.
4) 1-(2-Carboxyphenylamino)-1-deoxy-D-ribulose 5-phosphate <=> Indoleglycerol phosphate. 1-(2-Carboxyphenylamino)-1-deoxy-D-ribulose 5-phosphate <=> Indoleglycerol phosphate + CO2 + H2O (R03508, EC 4.1.1.48). Catalysed by indole-3-glycerol phosphate synthase: trpC (NMP03_05000).
5) Indoleglycerol phosphate <=> L-Tryptophan. L-Serine + Indoleglycerol phosphate <=> L-Tryptophan + D-Glyceraldehyde 3-phosphate + H2O (R02722, EC 4.2.1.20). Catalysed by tryptophan synthase alpha chain: trpA (NMP03_05735); tryptophan synthase beta chain: trpB (NMP03_05725).

## Glyoxylate cycle (module M00012, complete in this genome)
1) Acetyl-CoA + Oxaloacetate <=> Citrate. Reaction R00351 (NMP03_05050, NMP03_05545), as in step 1 of module M00009.
2) Citrate <=> cis-Aconitate. Reaction R01325 (acnA), as in step 2 of module M00009.
3) cis-Aconitate <=> Isocitrate. Reaction R01900 (acnA), as in step 2 of module M00009.
4) Isocitrate <=> Glyoxylate. Isocitrate <=> Succinate + Glyoxylate (R00479, EC 4.1.3.1). Catalysed by isocitrate/methylisocitrate lyase: aceA (NMP03_06805).
5) Acetyl-CoA + Glyoxylate <=> (S)-Malate. (S)-Malate + CoA <=> Acetyl-CoA + H2O + Glyoxylate (R00472, EC 2.3.3.9). Catalysed by malate synthase: NMP03_02305.
6) (S)-Malate <=> Oxaloacetate. Reaction R00342 (mdh), as in step 10 of module M00009.

## Threonine biosynthesis, aspartate => homoserine => threonine (module M00018, complete in this genome)
1) L-Aspartate <=> 4-Phospho-L-aspartate. ATP + L-Aspartate <=> ADP + 4-Phospho-L-aspartate (R00480, EC 2.7.2.4). Catalysed by aspartate kinase: NMP03_11870.
2) 4-Phospho-L-aspartate <=> L-Aspartate 4-semialdehyde. L-Aspartate 4-semialdehyde + Orthophosphate + NADP+ <=> 4-Phospho-L-aspartate + NADPH + H+ (R02291, EC 1.2.1.11). Catalysed by aspartate-semialdehyde dehydrogenase: NMP03_05235.
3) L-Aspartate 4-semialdehyde <=> L-Homoserine. L-Homoserine + NAD+ <=> L-Aspartate 4-semialdehyde + NADH + H+ (R01773, EC 1.1.1.3). Catalysed by homoserine dehydrogenase: NMP03_09895. Alternatively: L-Homoserine + NADP+ <=> L-Aspartate 4-semialdehyde + NADPH + H+ (R01775, EC 1.1.1.3). Catalysed by homoserine dehydrogenase: NMP03_09895.
4) L-Homoserine <=> O-Phospho-L-homoserine. ATP + L-Homoserine <=> ADP + O-Phospho-L-homoserine (R01771, EC 2.7.1.39). Catalysed by homoserine kinase type II: thrB (NMP03_09165).
5) O-Phospho-L-homoserine <=> L-Threonine. O-Phospho-L-homoserine + H2O <=> L-Threonine + Orthophosphate (R01466, EC 4.2.3.1). Catalysed by threonine synthase: NMP03_01040, thrC (NMP03_10350).

## Lycopene biosynthesis, geranylgeranyl-PP => lycopene (module M00097, complete in this genome)
1) Geranylgeranyl diphosphate <=> Prephytoene diphosphate. 2 Geranylgeranyl diphosphate <=> Diphosphate + Prephytoene diphosphate (R02065, EC 2.5.1.32). Catalysed by 15-cis-phytoene synthase: NMP03_12375.
2) Prephytoene diphosphate <=> 15-cis-Phytoene. Prephytoene diphosphate <=> Diphosphate + 15-cis-Phytoene (R04218, EC 2.5.1.32). Catalysed by 15-cis-phytoene synthase: NMP03_12375.
3) 15-cis-Phytoene <=> 15,9'-dicis-Phytofluene. Reaction R09653. No gene is listed for this step.
4) 15,9'-dicis-Phytofluene <=> 9,15,9'-tricis-zeta-Carotene. Reaction R09654. No gene is listed for this step.
5) 9,15,9'-tricis-zeta-Carotene <=> 9,9'-dicis-zeta-Carotene. Reaction R09655. No gene is listed for this step.
6) 9,9'-dicis-zeta-Carotene <=> 7,9,9'-tricis-Neurosporene. Reaction R09656. No gene is listed for this step.
7) 7,9,9'-tricis-Neurosporene <=> 7,9,7',9'-tetracis-Lycopene. Reaction R09658. No gene is listed for this step.
8) 7,9,7',9'-tetracis-Lycopene <=> Lycopene. Reaction R07512. No gene is listed for this step.
9) From the product of step 2: 15-cis-Phytoene <=> all-trans-Phytofluene. 15-cis-Phytoene + Acceptor <=> all-trans-Phytofluene + Reduced acceptor (R09692, EC 1.3.99.28, 1.3.99.29, 1.3.99.31). Catalysed by phytoene desaturase: NMP03_12385.
10) all-trans-Phytofluene <=> all-trans-zeta-Carotene. all-trans-Phytofluene + Acceptor <=> all-trans-zeta-Carotene + Reduced acceptor (R04787, EC 1.3.99.28, 1.3.99.29, 1.3.99.31). Catalysed by phytoene desaturase: NMP03_12385.
11) all-trans-zeta-Carotene <=> all-trans-Neurosporene. all-trans-zeta-Carotene + Reduced acceptor + Oxygen <=> all-trans-Neurosporene + 2 H2O + Acceptor (R04798, EC 1.3.99.26, 1.3.99.28, 1.3.99.31). Catalysed by phytoene desaturase: NMP03_12385.
12) all-trans-Neurosporene <=> Lycopene. all-trans-Neurosporene + Reduced acceptor + Oxygen <=> Lycopene + Acceptor + 2 H2O (R04800, EC 1.3.99.26, 1.3.99.31). Catalysed by phytoene desaturase: NMP03_12385.

## Pyrimidine deoxyribonucleotide biosynthesis, UDP => dTTP (module M00938, complete in this genome)
1) UDP <=> dUDP. Reaction R02018 (NMP03_12800, NMP03_10780), as in step 7 of module M00053.
2) dUDP <=> dUTP. Reaction R02331 (ndk), as in step 8 of module M00053.
3) dUTP <=> dUMP. dUTP + H2O <=> dUMP + Diphosphate (R02100, EC 3.6.1.23). Catalysed by dUTP diphosphatase: dut (NMP03_01940).
4) dUMP <=> dTMP. dUMP + 5,10-Methylenetetrahydrofolate <=> Dihydrofolate + dTMP (R02101, EC 2.1.1.45). Catalysed by thymidylate synthase: NMP03_09855.
5) dTMP <=> dTDP. ATP + dTMP <=> ADP + dTDP (R02094, EC 2.7.4.9). Catalysed by dTMP kinase: tmk (NMP03_04335).
6) dTDP <=> dTTP. ATP + dTDP <=> ADP + dTTP (R02093, EC 2.7.4.6). Catalysed by nucleoside-diphosphate kinase: ndk.

## Adenine ribonucleotide degradation, AMP => Urate (module M00958, complete in this genome)
1) AMP <=> IMP. Reaction R00181. No gene is listed for this step.
2) IMP <=> Inosine. IMP + H2O <=> Inosine + Orthophosphate (R01126, EC 3.1.3.5). Catalysed by 5'/3'-nucleotidase: surE (NMP03_04935).
3) From the substrate of step 1: AMP <=> Adenosine. AMP + H2O <=> Adenosine + Orthophosphate (R00183, EC 3.1.3.5). Catalysed by 5'/3'-nucleotidase: surE.
4) Adenosine <=> Inosine. Adenosine + H2O <=> Inosine + Ammonia (R01560, EC 3.5.4.4). Catalysed by purine-nucleoside/S-methyl-5'-thioadenosine phosphorylase / adenosine deaminase: pgeF (NMP03_10160).
5) Inosine <=> Hypoxanthine. Inosine + Orthophosphate <=> Hypoxanthine + alpha-D-Ribose 1-phosphate (R01863, EC 2.4.2.1). Catalysed by purine-nucleoside/S-methyl-5'-thioadenosine phosphorylase / adenosine deaminase: pgeF.
6) Hypoxanthine <=> Xanthine. Hypoxanthine + NAD+ + H2O <=> Xanthine + NADH + H+ (R01768, EC 1.17.1.4). Catalysed by xanthine dehydrogenase YagR molybdenum-binding subunit: NMP03_10750, NMP03_16100; xanthine dehydrogenase YagS FAD-binding subunit: NMP03_10755, NMP03_16095; xanthine dehydrogenase YagT iron-sulfur-binding subunit: paoA (NMP03_10760), NMP03_16090.
7) Xanthine <=> Urate. Xanthine + NAD+ + H2O <=> Urate + NADH + H+ (R02103, EC 1.17.1.4). Catalysed by xanthine dehydrogenase YagR molybdenum-binding subunit: NMP03_10750, NMP03_16100; xanthine dehydrogenase YagS FAD-binding subunit: NMP03_10755, NMP03_16095; xanthine dehydrogenase YagT iron-sulfur-binding subunit: paoA, NMP03_16090.

## Spirilloxanthin biosynthesis, bacteria, lycopene => spirilloxanthin (module M01039, complete in this genome)
1) Lycopene <=> 1-Hydroxy-1,2-dihydrolycopene. Lycopene + H2O <=> 1-Hydroxy-1,2-dihydrolycopene (R07519, EC 4.2.1.131). Catalysed by carotenoid 1,2-hydratase: NMP03_02100.
2) 1-Hydroxy-1,2-dihydrolycopene <=> 3,4-Dehydrorhodopin. 1-Hydroxy-1,2-dihydrolycopene + Acceptor <=> 3,4-Dehydrorhodopin + Reduced acceptor (R07520, EC 1.3.99.27). Catalysed by 1-hydroxycarotenoid 3,4-desaturase: crtI (NMP03_02105).
3) 3,4-Dehydrorhodopin <=> Anhydrorhodovibrin. 3,4-Dehydrorhodopin + S-Adenosyl-L-methionine <=> Anhydrorhodovibrin + S-Adenosyl-L-homocysteine (R07521, EC 2.1.1.210). Catalysed by demethylspheroidene O-methyltransferase: NMP03_02110.
4) Anhydrorhodovibrin <=> Rhodovibrin. Anhydrorhodovibrin + H2O <=> Rhodovibrin (R07522, EC 4.2.1.131). Catalysed by carotenoid 1,2-hydratase: NMP03_02100.
5) Rhodovibrin <=> Hydroxyspirilloxanthin (R07523, EC 1.3.99.27). Catalysed by 1-hydroxycarotenoid 3,4-desaturase: crtI.
6) Hydroxyspirilloxanthin <=> Spirilloxanthin. Hydroxyspirilloxanthin + S-Adenosyl-L-methionine <=> Spirilloxanthin + S-Adenosyl-L-homocysteine (R07524, EC 2.1.1.210). Catalysed by demethylspheroidene O-methyltransferase: NMP03_02110.

## Ornithine biosynthesis, glutamate => ornithine (module M00028, complete in this genome)
1) L-Glutamate <=> N-Acetyl-L-glutamate. Acetyl-CoA + L-Glutamate <=> CoA + N-Acetyl-L-glutamate (R00259, EC 2.3.1.1). Catalysed by glutamate N-acetyltransferase / amino-acid N-acetyltransferase: argJ (NMP03_05150).
2) N-Acetyl-L-glutamate <=> N-Acetyl-L-glutamate 5-phosphate. ATP + N-Acetyl-L-glutamate <=> ADP + N-Acetyl-L-glutamate 5-phosphate (R02649, EC 2.7.2.8). Catalysed by acetylglutamate kinase: argB (NMP03_11255).
3) N-Acetyl-L-glutamate 5-phosphate <=> N-Acetyl-L-glutamate 5-semialdehyde. N-Acetyl-L-glutamate 5-semialdehyde + Orthophosphate + NADP+ <=> N-Acetyl-L-glutamate 5-phosphate + NADPH + H+ (R03443, EC 1.2.1.38). Catalysed by N-acetyl-gamma-glutamyl-phosphate reductase: argC (NMP03_04045).
4) N-Acetyl-L-glutamate 5-semialdehyde <=> N-Acetylornithine. N-Acetylornithine + 2-Oxoglutarate <=> N-Acetyl-L-glutamate 5-semialdehyde + L-Glutamate (R02283, EC 2.6.1.11). Catalysed by acetylornithine/N-succinyldiaminopimelate aminotransferase: NMP03_00135.
5) N-Acetylornithine <=> L-Ornithine. N-Acetylornithine + L-Glutamate <=> L-Ornithine + N-Acetyl-L-glutamate (R02282, EC 2.3.1.35). Catalysed by glutamate N-acetyltransferase / amino-acid N-acetyltransferase: argJ.

## Guanine ribonucleotide biosynthesis, IMP => GDP,GTP (module M00050, complete in this genome)
1) IMP <=> Xanthosine 5'-phosphate. IMP + NAD+ + H2O <=> Xanthosine 5'-phosphate + NADH + H+ (R01130, EC 1.1.1.205). Catalysed by IMP dehydrogenase: guaB (NMP03_04550).
2) Xanthosine 5'-phosphate <=> GMP. ATP + Xanthosine 5'-phosphate + Ammonia <=> AMP + Diphosphate + GMP (R01230, EC 6.3.5.2). Catalysed by GMP synthase (glutamine-hydrolysing): guaA (NMP03_01455). Alternatively: ATP + Xanthosine 5'-phosphate + L-Glutamine + H2O <=> AMP + Diphosphate + GMP + L-Glutamate (R01231, EC 6.3.5.2). Catalysed by GMP synthase (glutamine-hydrolysing): guaA.
3) GMP <=> GDP. ATP + GMP <=> ADP + GDP (R00332, EC 2.7.4.8). Catalysed by guanylate kinase: gmk (NMP03_08890).
4) GDP <=> GTP. ATP + GDP <=> ADP + GTP (R00330, EC 2.7.4.6). Catalysed by nucleoside-diphosphate kinase: ndk.

## Pyrimidine ribonucleotide biosynthesis, UMP => UDP/UTP,CDP/CTP (module M00052, complete in this genome)
1) UMP <=> UDP. ATP + UMP <=> ADP + UDP (R00158, EC 2.7.4.22). Catalysed by uridylate kinase: pyrH (NMP03_04135).
2) UDP <=> UTP. ATP + UDP <=> ADP + UTP (R00156, EC 2.7.4.6). Catalysed by nucleoside-diphosphate kinase: ndk.
3) UTP <=> CTP. ATP + UTP + Ammonia <=> ADP + Orthophosphate + CTP (R00571, EC 6.3.4.2). Catalysed by CTP synthase: NMP03_04065. Alternatively: ATP + UTP + L-Glutamine + H2O <=> ADP + Orthophosphate + CTP + L-Glutamate (R00573, EC 6.3.4.2). Catalysed by CTP synthase: NMP03_04065.
4) CTP <=> CDP. ATP + CDP <=> ADP + CTP (R00570, EC 2.7.4.6). Catalysed by nucleoside-diphosphate kinase: ndk.

## Glucuronate degradation, glucuronate => pyruvate + glyceraldehyde-3P (module M00061, complete in this genome)
1) D-Glucuronate <=> D-Fructuronate (R01482, EC 5.3.1.12). Catalysed by glucuronate isomerase: uxaC (NMP03_10935).
2) D-Fructuronate <=> D-Mannonate. D-Mannonate + NAD+ <=> D-Fructuronate + NADH + H+ (R02454, EC 1.1.1.57). Catalysed by fructuronate reductase: NMP03_10940.
3) D-Mannonate <=> 2-Dehydro-3-deoxy-D-gluconate. D-Mannonate <=> 2-Dehydro-3-deoxy-D-gluconate + H2O (R05606, EC 4.2.1.8). Catalysed by mannonate dehydratase: uxuA (NMP03_07425); mannonate dehydratase: NMP03_08235.
4) 2-Dehydro-3-deoxy-D-gluconate <=> 2-Dehydro-3-deoxy-6-phospho-D-gluconate. ATP + 2-Dehydro-3-deoxy-D-gluconate <=> ADP + 2-Dehydro-3-deoxy-6-phospho-D-gluconate (R01541, EC 2.7.1.45). Catalysed by 2-dehydro-3-deoxygluconokinase: NMP03_10930.
5) 2-Dehydro-3-deoxy-6-phospho-D-gluconate <=> Pyruvate + D-Glyceraldehyde 3-phosphate. 2-Dehydro-3-deoxy-6-phospho-D-gluconate <=> D-Glyceraldehyde 3-phosphate + Pyruvate (R05605, EC 4.1.2.14). Catalysed by 2-dehydro-3-deoxyphosphogluconate aldolase / (4S)-4-hydroxy-2-oxoglutarate aldolase: eda (NMP03_04020).

## NAD biosynthesis, aspartate => quinolinate => NAD (module M00115, complete in this genome)
1) L-Aspartate <=> Iminoaspartate. L-Aspartate + Oxygen <=> Iminoaspartate + Hydrogen peroxide (R00481, EC 1.4.3.16). Catalysed by L-aspartate oxidase: nadB (NMP03_12535).
2) Iminoaspartate <=> Quinolinate. Quinolinate + 2 H2O + Orthophosphate <=> Iminoaspartate + Glycerone phosphate (R04292, EC 2.5.1.72). Catalysed by quinolinate synthase: nadA (NMP03_06605).
3) Quinolinate <=> Nicotinate D-ribonucleotide. Nicotinate D-ribonucleotide + Diphosphate + CO2 <=> Quinolinate + 5-Phospho-alpha-D-ribose 1-diphosphate (R03348, EC 2.4.2.19). Catalysed by nicotinate-nucleotide pyrophosphorylase (carboxylating): nadC (NMP03_06600).
4) Nicotinate D-ribonucleotide <=> Deamino-NAD+. ATP + Nicotinate D-ribonucleotide <=> Diphosphate + Deamino-NAD+ (R03005, EC 2.7.7.18). Catalysed by nicotinate-nucleotide adenylyltransferase: NMP03_11805.
5) Deamino-NAD+ <=> NAD+. ATP + Deamino-NAD+ + L-Glutamine + H2O <=> AMP + Diphosphate + NAD+ + L-Glutamate (R00257, EC 6.3.5.1). Catalysed by NAD+ synthase (glutamine-hydrolysing): NMP03_07335.

## Pentose phosphate pathway, non-oxidative phase, fructose-6P => ribose-5P (module M00007, complete in this genome)
1) D-Fructose 6-phosphate + D-Glyceraldehyde 3-phosphate <=> D-Erythrose 4-phosphate + D-Xylulose 5-phosphate (R01067, EC 2.2.1.1). Catalysed by transketolase: tkt (NMP03_03365).
2) D-Erythrose 4-phosphate + D-Fructose 6-phosphate <=> Sedoheptulose 7-phosphate + D-Glyceraldehyde 3-phosphate. Sedoheptulose 7-phosphate + D-Glyceraldehyde 3-phosphate <=> D-Erythrose 4-phosphate + D-Fructose 6-phosphate (R08575, EC 2.2.1.2). Catalysed by transaldolase: fsa (NMP03_10650).
3) Sedoheptulose 7-phosphate + D-Glyceraldehyde 3-phosphate <=> D-Ribose 5-phosphate + D-Xylulose 5-phosphate (R01641, EC 2.2.1.1). Catalysed by transketolase: tkt.
4) D-Xylulose 5-phosphate <=> D-Ribulose 5-phosphate. D-Ribulose 5-phosphate <=> D-Xylulose 5-phosphate (R01529, EC 5.1.3.1). Catalysed by ribulose-phosphate 3-epimerase: rpe (NMP03_12500).
5) D-Ribulose 5-phosphate <=> D-Ribose 5-phosphate. D-Ribose 5-phosphate <=> D-Ribulose 5-phosphate (R01056, EC 5.3.1.6). Catalysed by ribose 5-phosphate isomerase B: rpiB (NMP03_13280).

## Coenzyme A biosynthesis, pantothenate => CoA (module M00120, complete in this genome)
1) Pantothenate <=> D-4'-Phosphopantothenate. ATP + Pantothenate <=> ADP + D-4'-Phosphopantothenate (R03018, EC 2.7.1.33). Catalysed by type III pantothenate kinase: NMP03_03505.
2) D-4'-Phosphopantothenate <=> (R)-4'-Phosphopantothenoyl-L-cysteine. CTP + D-4'-Phosphopantothenate + L-Cysteine <=> CMP + Diphosphate + (R)-4'-Phosphopantothenoyl-L-cysteine (R04231, EC 6.3.2.5). Catalysed by phosphopantothenoylcysteine decarboxylase / phosphopantothenate---cysteine ligase: coaBC (NMP03_01950).
3) (R)-4'-Phosphopantothenoyl-L-cysteine <=> Pantetheine 4'-phosphate. (R)-4'-Phosphopantothenoyl-L-cysteine <=> Pantetheine 4'-phosphate + CO2 (R03269, EC 4.1.1.36). Catalysed by phosphopantothenoylcysteine decarboxylase / phosphopantothenate---cysteine ligase: coaBC.
4) Pantetheine 4'-phosphate <=> Dephospho-CoA. ATP + Pantetheine 4'-phosphate <=> Diphosphate + Dephospho-CoA (R03035, EC 2.7.7.3). Catalysed by pantetheine-phosphate adenylyltransferase: coaD (NMP03_00575).
5) Dephospho-CoA <=> CoA. ATP + Dephospho-CoA <=> ADP + CoA (R00130, EC 2.7.1.24). Catalysed by dephospho-CoA kinase: coaE (NMP03_12155).

## Biotin biosynthesis, pimeloyl-ACP/CoA => biotin (module M00123, complete in this genome)
1) Pimeloyl-[acyl-carrier protein] <=> 8-Amino-7-oxononanoate. Pimeloyl-[acyl-carrier protein] + L-Alanine <=> 8-Amino-7-oxononanoate + Acyl-carrier protein + CO2 (R10124, EC 2.3.1.47). Catalysed by 8-amino-7-oxononanoate synthase: NMP03_07900, NMP03_14065.
2) New starting compound: Pimeloyl-CoA <=> 8-Amino-7-oxononanoate. Pimeloyl-CoA + L-Alanine <=> 8-Amino-7-oxononanoate + CoA + CO2 (R03210, EC 2.3.1.47). Catalysed by 8-amino-7-oxononanoate synthase: NMP03_07900, NMP03_14065.
3) 8-Amino-7-oxononanoate <=> 7,8-Diaminononanoate. S-Adenosyl-L-methionine + 8-Amino-7-oxononanoate <=> S-Adenosyl-4-methylthio-2-oxobutanoate + 7,8-Diaminononanoate (R03231, EC 2.6.1.62). Catalysed by adenosylmethionine---8-amino-7-oxononanoate aminotransferase: NMP03_14055.
4) 7,8-Diaminononanoate <=> Dethiobiotin. ATP + 7,8-Diaminononanoate + CO2 <=> ADP + Orthophosphate + Dethiobiotin (R03182, EC 6.3.3.3). Catalysed by dethiobiotin synthetase: bioD (NMP03_14060).
5) Dethiobiotin <=> Biotin. Dethiobiotin + Sulfur donor + 2 S-Adenosyl-L-methionine + 2 e- + 2 H+ <=> Biotin + 2 L-Methionine + 2 5'-Deoxyadenosine (R01078, EC 2.8.1.6). Catalysed by biotin synthase: bioB (NMP03_08485).

## Molybdenum cofactor biosynthesis, GTP => molybdenum cofactor (module M00880, complete in this genome)
1) GTP <=> (8S)-3',8-Cyclo-7,8-dihydroguanosine 5'-triphosphate. GTP + S-Adenosyl-L-methionine + Reduced acceptor <=> (8S)-3',8-Cyclo-7,8-dihydroguanosine 5'-triphosphate + 5'-Deoxyadenosine + L-Methionine + Acceptor (R09394, EC 4.1.99.22). Catalysed by GTP 3',8-cyclase: moaA (NMP03_05120).
2) (8S)-3',8-Cyclo-7,8-dihydroguanosine 5'-triphosphate <=> Precursor Z. (8S)-3',8-Cyclo-7,8-dihydroguanosine 5'-triphosphate + H2O <=> Precursor Z + Diphosphate (R11372, EC 4.6.1.17). Catalysed by cyclic pyranopterin monophosphate synthase: moaC (NMP03_05025).
3) Precursor Z <=> Molybdopterin. Precursor Z + 2 Thiocarboxy-[sulfur-carrier protein] <=> Molybdopterin + 2 Sulfur-carrier protein (R09395, EC 2.8.1.12). Catalysed by molybdopterin synthase catalytic subunit: NMP03_06925.
4) Molybdopterin <=> Adenylated molybdopterin. ATP + Molybdopterin <=> Diphosphate + Adenylated molybdopterin (R09726, EC 2.7.7.75). Catalysed by molybdopterin adenylyltransferase: moaB (NMP03_04695).
5) Adenylated molybdopterin <=> Molybdoenzyme molybdenum cofactor. Adenylated molybdopterin + Molybdate <=> Molybdoenzyme molybdenum cofactor + AMP + H2O (R09735, EC 2.10.1.1). Catalysed by molybdopterin molybdotransferase: NMP03_05030.

## Adenine ribonucleotide biosynthesis, IMP => ADP,ATP (module M00049, complete in this genome)
1) IMP <=> N6-(1,2-Dicarboxyethyl)-AMP. GTP + IMP + L-Aspartate <=> GDP + Orthophosphate + N6-(1,2-Dicarboxyethyl)-AMP (R01135, EC 6.3.4.4). Catalysed by adenylosuccinate synthase: NMP03_11545.
2) N6-(1,2-Dicarboxyethyl)-AMP <=> AMP. N6-(1,2-Dicarboxyethyl)-AMP <=> Fumarate + AMP (R01083, EC 4.3.2.2). Catalysed by adenylosuccinate lyase: purB.
3) AMP <=> ADP. ATP + AMP <=> 2 ADP (R00127, EC 2.7.4.3). Catalysed by adenylate kinase: NMP03_01415.
4) ADP <=> ATP. ATP + NDP <=> ADP + Nucleoside triphosphate (R00331, EC 2.7.4.6). Catalysed by nucleoside-diphosphate kinase: ndk.

## C1-unit interconversion, prokaryotes (module M00140, complete in this genome)
1) Tetrahydrofolate <=> 5,10-Methylenetetrahydrofolate. 5,10-Methylenetetrahydrofolate + Glycine + H2O <=> Tetrahydrofolate + L-Serine (R00945, EC 2.1.2.1). Catalysed by glycine hydroxymethyltransferase: NMP03_13270.
2) 5,10-Methylenetetrahydrofolate <=> 5,10-Methenyltetrahydrofolate. 5,10-Methylenetetrahydrofolate + NADP+ <=> 5,10-Methenyltetrahydrofolate + NADPH (R01220, EC 1.5.1.5). Catalysed by methylenetetrahydrofolate dehydrogenase (NADP+) / methenyltetrahydrofolate cyclohydrolase: folD (NMP03_11245).
3) 5,10-Methenyltetrahydrofolate <=> 10-Formyltetrahydrofolate. 5,10-Methenyltetrahydrofolate + H2O <=> 10-Formyltetrahydrofolate + H+ (R01655, EC 3.5.4.9). Catalysed by methylenetetrahydrofolate dehydrogenase (NADP+) / methenyltetrahydrofolate cyclohydrolase: folD.
4) 10-Formyltetrahydrofolate <=> Tetrahydrofolate. Tetrahydrofolate + Formate + ATP <=> ADP + Orthophosphate + 10-Formyltetrahydrofolate (R00943, EC 6.3.4.3). Catalysed by formate--tetrahydrofolate ligase: NMP03_02815.

## Entner-Doudoroff pathway, glucose-6P => glyceraldehyde-3P + pyruvate (module M00008, complete in this genome)
1) beta-D-Glucose 6-phosphate <=> D-Glucono-1,5-lactone 6-phosphate. beta-D-Glucose 6-phosphate + NADP+ <=> D-Glucono-1,5-lactone 6-phosphate + NADPH + H+ (R02736, EC 1.1.1.363, 1.1.1.49). Catalysed by glucose-6-phosphate 1-dehydrogenase: zwf (NMP03_04040).
2) D-Glucono-1,5-lactone 6-phosphate <=> 6-Phospho-D-gluconate. D-Glucono-1,5-lactone 6-phosphate + H2O <=> 6-Phospho-D-gluconate (R02035, EC 3.1.1.31). Catalysed by 6-phosphogluconolactonase: pgl (NMP03_04035).
3) 6-Phospho-D-gluconate <=> 2-Dehydro-3-deoxy-6-phospho-D-gluconate. 6-Phospho-D-gluconate <=> 2-Dehydro-3-deoxy-6-phospho-D-gluconate + H2O (R02036, EC 4.2.1.12). Catalysed by phosphogluconate dehydratase: edd (NMP03_04030).
4) 2-Dehydro-3-deoxy-6-phospho-D-gluconate <=> D-Glyceraldehyde 3-phosphate + Pyruvate. Reaction R05605 (eda), as in step 5 of module M00061.

## Glycine cleavage system (module M00621, complete in this genome)
1) Glycine + Lipoylprotein <=> [Protein]-S8-aminomethyldihydrolipoyllysine + CO2 (R03425, EC 1.4.4.2). Catalysed by glycine cleavage system P protein (glycine dehydrogenase) subunit 1: gcvPA (NMP03_09140); glycine cleavage system P protein (glycine dehydrogenase) subunit 2: gcvPB (NMP03_09135).
2) [Protein]-S8-aminomethyldihydrolipoyllysine + Tetrahydrofolate <=> Dihydrolipoylprotein + 5,10-Methylenetetrahydrofolate + Ammonia (R04125, EC 2.1.2.10). Catalysed by glycine cleavage system T protein (aminomethyltransferase): gcvT (NMP03_09150).
3) Dihydrolipoylprotein <=> Lipoylprotein. Dihydrolipoylprotein + NAD+ <=> Lipoylprotein + NADH + H+ (R03815, EC 1.8.1.4). Catalysed by dihydrolipoyl dehydrogenase: lpdA.
4) From the substrate of step 2: Glycine + Tetrahydrofolate <=> Ammonia + 5,10-Methylenetetrahydrofolate. Glycine + Tetrahydrofolate + NAD+ <=> 5,10-Methylenetetrahydrofolate + Ammonia + CO2 + NADH + H+ (R01221, EC 1.4.1.27). Catalysed by glycine cleavage system P protein (glycine dehydrogenase) subunit 1: gcvPA; glycine cleavage system P protein (glycine dehydrogenase) subunit 2: gcvPB; dihydrolipoyl dehydrogenase: lpdA; glycine cleavage system T protein (aminomethyltransferase): gcvT; glycine cleavage system H protein: gcvH (NMP03_09145).

## Leucine biosynthesis, 2-oxoisovalerate => 2-oxoisocaproate (module M00432, complete in this genome)
1) 3-Methyl-2-oxobutanoic acid + Acetyl-CoA <=> alpha-Isopropylmalate. alpha-Isopropylmalate + CoA <=> Acetyl-CoA + 3-Methyl-2-oxobutanoic acid + H2O (R01213, EC 2.3.3.13). Catalysed by 2-isopropylmalate synthase: leuA (NMP03_06060).
2) alpha-Isopropylmalate => (2R,3S)-3-Isopropylmalate. alpha-Isopropylmalate <=> 2-Isopropylmaleate + H2O (R03968, EC 4.2.1.33). Catalysed by 3-isopropylmalate/(R)-2-methylmalate dehydratase large subunit: leuC (NMP03_06665); 3-isopropylmalate/(R)-2-methylmalate dehydratase small subunit: leuD (NMP03_06650). Then: (2R,3S)-3-Isopropylmalate <=> 2-Isopropylmaleate + H2O (R04001, EC 4.2.1.33). Catalysed by 3-isopropylmalate/(R)-2-methylmalate dehydratase large subunit: leuC; 3-isopropylmalate/(R)-2-methylmalate dehydratase small subunit: leuD.
3) (2R,3S)-3-Isopropylmalate <=> 4-Methyl-2-oxopentanoate. (2R,3S)-3-Isopropylmalate + NAD+ <=> (2S)-2-Isopropyl-3-oxosuccinate + NADH + H+ (R04426, EC 1.1.1.85). Catalysed by 3-isopropylmalate dehydrogenase: leuB (NMP03_00810). Then: 4-Methyl-2-oxopentanoate + CO2 <=> (2S)-2-Isopropyl-3-oxosuccinate (R01652). Non-enzymatic.

## Fatty acid biosynthesis, initiation (module M00082, complete in this genome)
1) Acetyl-CoA <=> Malonyl-CoA. ATP + Acetyl-CoA + HCO3- <=> ADP + Orthophosphate + Malonyl-CoA (R00742, EC 6.4.1.2). Catalysed by acetyl-CoA carboxylase, biotin carboxylase subunit: accC (NMP03_08320); acetyl-CoA carboxylase carboxyl transferase subunit alpha: NMP03_08580; acetyl-CoA carboxylase carboxyl transferase subunit beta: accD (NMP03_05740); acetyl-CoA carboxylase biotin carboxyl carrier protein: accB (NMP03_08315).
2) Malonyl-CoA <=> Malonyl-[acyl-carrier protein]. Malonyl-CoA + Acyl-carrier protein <=> CoA + Malonyl-[acyl-carrier protein] (R01626, EC 2.3.1.39). Catalysed by [acyl-carrier-protein] S-malonyltransferase: fabD (NMP03_03990).
3) From the substrate of step 1: Acetyl-CoA <=> Acetyl-[acyl-carrier protein]. Reaction R01624. No gene is listed for this step.
4) Acetyl-[acyl-carrier protein] + Malonyl-[acyl-carrier protein] <=> Acetoacetyl-[acp]. Reaction R04355 (fabF), as in step 1 of module M00083.
Alternative to steps 3-4: Acetyl-CoA + Malonyl-[acyl-carrier protein] <=> Acetoacetyl-[acp]. Acetyl-CoA + Malonyl-[acyl-carrier protein] <=> Acetoacetyl-[acp] + CoA + CO2 (R10707, EC 2.3.1.180). Catalysed by 3-oxoacyl-[acyl-carrier-protein] synthase III: NMP03_12325.

## dTDP-L-Rha biosynthesis, Glc-1P => dTDP-L-Rha (module M00793, complete in this genome)
1) D-Glucose 1-phosphate <=> dTDP-glucose. dTTP + D-Glucose 1-phosphate <=> Diphosphate + dTDP-glucose (R02328, EC 2.7.7.24). Catalysed by glucose-1-phosphate thymidylyltransferase: rfbA (NMP03_13470).
2) dTDP-glucose <=> dTDP-4-oxo-6-deoxy-D-glucose. dTDP-glucose <=> dTDP-4-oxo-6-deoxy-D-glucose + H2O (R06513, EC 4.2.1.46). Catalysed by dTDP-glucose 4,6-dehydratase: rfbB (NMP03_13480).
3) dTDP-4-oxo-6-deoxy-D-glucose <=> dTDP-4-dehydro-beta-L-rhamnose (R06514, EC 5.1.3.13). Catalysed by dTDP-4-dehydrorhamnose 3,5-epimerase: rfbC (NMP03_13485).
4) dTDP-4-dehydro-beta-L-rhamnose <=> dTDP-L-rhamnose. dTDP-L-rhamnose + NADP+ <=> dTDP-4-dehydro-beta-L-rhamnose + NADPH + H+ (R02777, EC 1.1.1.133). Catalysed by dTDP-4-dehydrorhamnose reductase: rfbD (NMP03_13475).

## Lipoic acid biosynthesis, plants and bacteria, octanoyl-ACP => dihydrolipoyl-E2/H (module M00881, complete in this genome)
1) Octanoyl-[acp] <=> [Lipoyl-carrier protein E2]-N6-octanoyl-L-lysine. Octanoyl-[acp] + Lipoyl-carrier protein E2 <=> [Lipoyl-carrier protein E2]-N6-octanoyl-L-lysine + Acyl-carrier protein (R12427, EC 2.3.1.181). Catalysed by lipoyl(octanoyl) transferase: lipB (NMP03_00175).
2) [Lipoyl-carrier protein E2]-N6-octanoyl-L-lysine <=> Enzyme N6-(dihydrolipoyl)lysine. [Lipoyl-carrier protein E2]-N6-octanoyl-L-lysine + [Fe-S] cluster scaffold protein carrying a [4Fe-4S]2+ cluster + 2 S-Adenosyl-L-methionine + 2 Reduced [2Fe-2S] ferredoxin + 8 H+ <=> Enzyme N6-(dihydrolipoyl)lysine + [Fe-S] cluster scaffold protein + 2 Hydrogen sulfide + 4 Fe2+ + 2 L-Methionine + 2 5'-Deoxyadenosine + 2 Oxidized [2Fe-2S] ferredoxin (R12423, EC 2.8.1.8). Catalysed by lipoyl synthase: lipA (NMP03_04425).
3) From the substrate of step 1: Octanoyl-[acp] <=> [Glycine cleavage system H]-N6-octanoyl-L-lysine. Octanoyl-[acp] + Glycine cleavage system H <=> [Glycine cleavage system H]-N6-octanoyl-L-lysine + Acyl-carrier protein (R12428, EC 2.3.1.181). Catalysed by lipoyl(octanoyl) transferase: lipB.
4) [Glycine cleavage system H]-N6-octanoyl-L-lysine <=> Dihydrolipoylprotein. [Glycine cleavage system H]-N6-octanoyl-L-lysine + [Fe-S] cluster scaffold protein carrying a [4Fe-4S]2+ cluster + 2 S-Adenosyl-L-methionine + 2 Reduced [2Fe-2S] ferredoxin + 8 H+ <=> Dihydrolipoylprotein + [Fe-S] cluster scaffold protein + 2 Hydrogen sulfide + 4 Fe2+ + 2 L-Methionine + 2 5'-Deoxyadenosine + 2 Oxidized [2Fe-2S] ferredoxin (R12424, EC 2.8.1.8). Catalysed by lipoyl synthase: lipA.

## Serine biosynthesis, glycerate-3P => serine (module M00020, complete in this genome)
1) 3-Phospho-D-glycerate <=> 3-Phosphonooxypyruvate. 3-Phospho-D-glycerate + NAD+ <=> 3-Phosphonooxypyruvate + NADH + H+ (R01513, EC 1.1.1.95). Catalysed by D-3-phosphoglycerate dehydrogenase / 2-oxoglutarate reductase: serA (NMP03_10415).
2) 3-Phosphonooxypyruvate <=> O-Phospho-L-serine. O-Phospho-L-serine + 2-Oxoglutarate <=> 3-Phosphonooxypyruvate + L-Glutamate (R04173, EC 2.6.1.52). Catalysed by phosphoserine aminotransferase: NMP03_10420.
3) O-Phospho-L-serine <=> L-Serine. O-Phospho-L-serine + H2O <=> L-Serine + Orthophosphate (R00582, EC 3.1.3.3). Catalysed by phosphoserine phosphatase: serB (NMP03_06025).

## Proline biosynthesis, glutamate => proline (module M00015, complete in this genome)
1) L-Glutamate <=> L-Glutamyl 5-phosphate. ATP + L-Glutamate <=> ADP + L-Glutamyl 5-phosphate (R00239, EC 2.7.2.11). Catalysed by glutamate 5-kinase: proB (NMP03_07885).
2) L-Glutamyl 5-phosphate <=> L-Glutamate 5-semialdehyde. L-Glutamate 5-semialdehyde + Orthophosphate + NADP+ <=> L-Glutamyl 5-phosphate + NADPH + H+ (R03313, EC 1.2.1.41). Catalysed by glutamate-5-semialdehyde dehydrogenase: NMP03_11820.
